One subsystem of 851.301 (emmamglass/PATHGENN), a genome-scale metabolic model of Fusobacterium nucleatum: 7 reactions and 8 genes.
The model file names no subsystems; reactions are grouped by the subsystem or pathway that their identifiers have in BiGG, VMH, KEGG or MetaCyc, so a group may be only a fragment of its pathway.
Identifiers like fhw:RN87_01295 are KEGG genes, often of other species, which seem to stand in for this genome's matching genes.

- Toxopyrimidine + ATP ⇌ ADP + H+ + 4-Amino-5-phosphomethyl-2-methylpyrimidine in the cytosol. Hydroxymethylpyrimidine Kinase (Phosphorylating) (EC 2.7.1.49), encoded by fhw:RN87_01295.
- 4-Amino-5-phosphomethyl-2-methylpyrimidine + ATP ⇌ 4-Amino-2-methyl-5-diphosphomethylpyrimidine + ADP in the cytosol. Hydroxymethylpyrimidine Phosphokinase (EC 2.7.4.7), encoded by fhw:RN87_01295.
- 4-Methyl-5--2-phosphoethyl-thiazole + H+ + 4-Amino-2-methyl-5-diphosphomethylpyrimidine ⇌ Thiamine phosphate + PPi in the cytosol. Tmp-Ppase (EC 2.5.1.3), encoded by fnu:FN1752 or fne:FSDG_02321.
- H2O + Thiamine phosphate → Phosphate + H+ + Thiamin in the cytosol. Rxnqt-4191.D (EC 3.1.3.-, 3.1.3.100, 3.1.3.2), encoded by fhw:RN87_06295 or psuu:Psuf_007680.
- Thiamin + ATP ⇌ AMP + TPP + H+ in the cytosol. Thiamine Pyrophosphokinase (EC 2.7.6.2), encoded by fhw:RN87_07660.
- H2O + TPP ⇌ Phosphate + H+ + Thiamine phosphate in the cytosol. Thiamin Diphosphate Phosphohydrolase (EC 3.6.1.15), encoded by fhw:RN87_06295 or psuu:Psuf_007680.
- Glyceraldehyde3-phosphate + Pyruvate + H+ → 1-deoxy-D-xylulose5-phosphate + CO2 in the cytosol. 1-Deoxy-D-Xylulose-5-Phosphate Synthase (EC 2.2.1.7), encoded by fnt:HMPREF0405_00253 or fhw:RN87_09335.

Subsystem: Thiamine metabolism